One subsystem of filtered-Reactions.tbl (DriesClose/Validation-PaRMMoSaHN), a genome-scale metabolic model of an organism or community that the file does not name: 3 reactions and 3 genes.

reaction | equation | compartment | EC | gene rule | PMID
O-acetyl-L-homoserine:methanethiol 3-amino-3-carboxypropyltransferase | MTTL + O-Acetyl-L-homoserine -> H+ + L-Methionine + Acetate | cytosol | 2.5.1.49 | BPNJPA_09045 or BPNJPA_14750 | -
O-acetyl-L-homoserine:hydrogen sulfide S-(3-amino-3-carboxypropyl)transferase | O-Acetyl-L-homoserine + H2S -> Acetate + Homocysteine | cytosol | 2.5.1.49 | BPNJPA_09045 or BPNJPA_14750 | -
O3-acetyl-L-serine:thiosulfate 2-amino-2-carboxyethyltransferase (reducing, L-cysteine-forming) | O-Acetyl-L-serine + H2S2O3 + trdrd -> H+ + Acetate + L-Cysteine + Sulfite + trdox | cytosol | 2.5.1.49 | BPNJPA_09045 or BPNJPA_09560 or BPNJPA_14750 | -

Genes: BPNJPA_09045, BPNJPA_14750, BPNJPA_09560

Subsystem: S-methyl-5-thio-alpha-D-ribose 1-phosphate degradation II